One subsystem of EKVX_Zielinski_2017_core (PhysiCelldFBA/dfba_sbml_models), a genome-scale metabolic model of Homo sapiens: 5 reactions and 6 genes.
The model file names no subsystems; reactions are grouped by the subsystem or pathway that their identifiers have in BiGG, VMH, KEGG or MetaCyc, so a group may be only a fragment of its pathway.

- 5,10-Methylenetetrahydrofolate + NADP+ ⇌ 5,10-Methenyltetrahydrofolate + NADPH in the cytosol. methylenetetrahydrofolate dehydrogenase (NADP) (EC 1.5.1.5), encoded by MTHFD1.
- H2O + 5,10-Methenyltetrahydrofolate ⇌ 10-Formyltetrahydrofolate + H+ in the cytosol. methenyltetrahydrofolate cyclohydrolase (EC 1.5.1.15, 3.5.4.9), encoded by MTHFD1 or MTHFD2L or MTHFD2P1.
- 10-Formyltetrahydrofolate + H2O + NADP+ → CO2 + H+ + NADPH + 5,6,7,8-Tetrahydrofolate in the cytosol. formyltetrahydrofolate dehydrogenase (EC 1.5.1.6), encoded by ALDH1L1.
- 5,10-Methylenetetrahydrofolate + NAD+ → 5,10-Methenyltetrahydrofolate + NADH in the mitochondrion. methylenetetrahydrofolate dehydrogenase (NAD), mitochondrial (EC 1.5.1.15), encoded by MTHFD2.
- H2O + 5,10-Methenyltetrahydrofolate ⇌ 10-Formyltetrahydrofolate + H+ in the mitochondrion. methenyltetrahydrifikate cyclohydrolase, mitochondrial (EC 1.5.1.15, 3.5.4.9), encoded by MTHFD1L or MTHFD2.

Genes: ALDH1L1, MTHFD1, MTHFD2L, MTHFD2P1, MTHFD1L, MTHFD2

Subsystem: Folate Metabolism